Glycolysis/gluconeogenesis in Escherichia coli O157 H7 EDL933
Subsystem of AGORA2 Escherichia coli O157 H7 EDL933, a genome-scale metabolic model of Escherichia coli O157 H7 EDL933, version 2.01. It holds 38 reactions and 65 genes.

1. 6-phospho-beta-glucosidase (6PHBG), EC 3.2.1.86
   H2O + Salicin 6-phosphate -> 2-(Hydroxymethyl)phenol + D-Glucose 6-phosphate  (cytosol)
   Genes: WP_000078748.1 or Z_RS19880 or WP_000110348.1 or WP_024201377.1

2. alpha-D-Glucose 6-phosphate ketol-isomerase (G6PI), EC 5.3.1.9
   D-Glucose 6-phosphate <-> beta-D-glucose 6-phosphate  (cytosol)
   Genes: Z_RS26270 or WP_000789986.1

3. beta-D-Glucose 6-phosphate ketol-isomerase (G6PI3), EC 5.3.1.9
   beta-D-glucose 6-phosphate <-> D-Fructose 6-phosphate  (cytosol)
   Genes: Z_RS26270 or WP_000789986.1

4. Phosphofructokinase (PFK), EC 2.7.1.11
   ATP + D-Fructose 6-phosphate -> ADP + D-Fructose 1,6-bisphosphate + H+  (cytosol)
   Genes: 155864.8.2312_23.peg or 155864.8.4820_22.peg

5. Fructose-Bisphosphate Aldolase (FBA), EC 4.1.2.13
   D-Fructose 1,6-bisphosphate <-> Dihydroxyacetone phosphate + Glyceraldehyde 3-phosphate  (cytosol)
   Genes: 155864.8.2792_4.peg or 155864.8.3719_5.peg or 155864.8.4306_5.peg

6. Triose-Phosphate Isomerase (TPI), EC 5.3.1.1
   Dihydroxyacetone phosphate <-> Glyceraldehyde 3-phosphate  (cytosol)
   Genes: 155864.8.4824_45.peg

7. Glyceraldehyde-3-Phosphate Dehydrogenase (GAPD), EC 1.2.1.12, 1.2.1.59
   Glyceraldehyde 3-phosphate + NAD+ + phosphate <-> 3-Phospho-D-glyceroyl phosphate + H+ + NADH  (cytosol)

8. Acylphosphatase (ACYP), EC 3.6.1.7
   3-Phospho-D-glyceroyl phosphate + H2O -> 3-Phospho-D-glycerate + H+ + phosphate  (cytosol)
   Genes: Z_RS06055

9. Phosphoglycerate Kinase (PGK), EC 2.7.2.3
   3-Phospho-D-glycerate + ATP <-> 3-Phospho-D-glyceroyl phosphate + ADP  (cytosol)
   Genes: 155864.8.3720_30.peg

10. Diphosphoglyceromutase (DPGM), EC 5.4.2.4
   3-Phospho-D-glyceroyl phosphate <-> 2,3-bisphosphonato-D-glycerate(5-) + H+  (cytosol)
   Genes: Z_RS14990 or Z_RS15080

11. Phosphoglycerate Mutase (PGM), EC 5.4.2.1, 5.4.2.11, 5.4.2.12
   D-Glycerate 2-phosphate <-> 3-Phospho-D-glycerate  (cytosol)
   Genes: 155864.8.4465_34.peg or 155864.8.5313_33.peg or 155864.8.806_33.peg

12. Fructose-Bisphosphatase (FBP), EC 3.1.3.11
   D-Fructose 1,6-bisphosphate + H2O -> D-Fructose 6-phosphate + phosphate  (cytosol)
   Genes: 155864.8.3730_10.peg or 155864.8.4830_10.peg or 155864.8.5159_8.peg

13. Glucose-6-Phosphate Isomerase (PGI), EC 5.3.1.9
   D-Glucose 6-phosphate <-> D-Fructose 6-phosphate  (cytosol)
   Genes: 155864.8.4940_27.peg

14. phosphoglucomutase (PGMT2), EC 5.4.2.2
   beta D-Glucose 1-phosphate <-> beta-D-glucose 6-phosphate  (cytosol)
   Genes: (Z_RS11455 or WP_000775783.1) or (WP_000775783.1 or Z_RS11455)

15. Phosphoglucomutase (PGMT), EC 5.4.2.2, 5.4.2.5, 5.4.2.8
   D-Glucose 1-phosphate <-> D-Glucose 6-phosphate  (cytosol)
   Genes: Z_RS03700 or (WP_000775783.1 or Z_RS11455)

16. Salicin 6 phosphate glucohydrolase (6PHBG2), EC 3.2.1.86
   H2O + Salicin 6-phosphate -> 2-(Hydroxymethyl)phenol + beta-D-glucose 6-phosphate  (cytosol)
   Genes: Z_RS18820 or (WP_000078748.1 or Z_RS19880 or WP_000110348.1 or WP_024201377.1) or (WP_000110348.1 or WP_024201377.1 or Z_RS19880 or WP_000078748.1)

17. Arbutin 6-phosphate glucohydrolase (AB6PGH), EC 3.2.1.86
   Arbutin 6-phosphate + H2O -> D-Glucose 6-phosphate + Hydroquinone  (cytosol)
   Genes: Z_RS19880 or WP_024201377.1 or WP_000110348.1 or WP_000078748.1

18. Arbutin 6-phosphate glucohydrolase (AB6PGH2), EC 3.2.1.86
   Arbutin 6-phosphate + H2O -> beta-D-glucose 6-phosphate + Hydroquinone  (cytosol)
   Genes: Z_RS18820 or (WP_000078748.1 or WP_024201377.1 or WP_000110348.1 or Z_RS19880) or (Z_RS19880 or WP_024201377.1 or WP_000110348.1 or WP_000078748.1)

19. alpha-D-Hexose 1-phosphate 1,6-phosphomutase (AHPPM)
   alpha-D-Hexose 1-phosphate <-> alpha-D-Hexose 6-phosphate  (cytosol)
   Genes: Z_RS11455 or WP_000775783.1

20. alcohol dehydrogenase (ethanol) (ALCD2x), EC 1.1.1.1, 1.1.1.71
   Ethanol + NAD+ <-> Acetaldehyde + H+ + NADH  (cytosol)
   Genes: (Z_RS23555 or Z_RS01930 or Z_RS10480 or Z_RS09425 or Z_RS27515 or WP_000737332.1) or (Z_RS27515 or Z_RS10480 or Z_RS09425 or WP_000737332.1 or Z_RS23555 or Z_RS01930)

21. Aldehyde Dehydrogenase (Acetaldehyde, NAD) (ALDD2x), EC 1.2.1.3, 1.2.1.5
   Acetaldehyde + H2O + NAD+ -> Acetate + 2 H+ + NADH  (cytosol)
   Genes: WP_000115947.1 or WP_000048659.1 or WP_001301920.1 or WP_001075665.1 or WP_000153502.1

22. Acetyl Coenzyme A Synthetase (ACS), EC 6.2.1.1
   Acetate + ATP + CoA -> Acetyl-CoA + AMP + Diphosphate  (cytosol)
   Genes: WP_000078217.1 or Z_RS26505

23. pyruvate dehydrogenase (dihydrolipoamide) reversible (PDHbr), EC 2.3.1.12
   S-Acetyldihydrolipoamide + CoA <-> Acetyl-CoA + dihydrolipoamide  (cytosol)
   Genes: Z_RS00610

24. pyruvate dehydrogenase (dihydrolipoamide dehydrogenase) (PDHc), EC 1.8.1.4
   dihydrolipoamide + NAD+ -> H+ + lipoamide + NADH  (cytosol)
   Genes: Z_RS00615 or Z_RS00615 or Z_RS01755

25. aldehyde dehydrogenase D glyceraldehyde NAD (ALDD8x)
   D-Glyceraldehyde + H2O + NAD+ -> D-glycerate + 2 H+ + NADH  (cytosol)
   Genes: WP_001301920.1 or WP_000115947.1 or WP_000048659.1 or WP_000153502.1 or WP_001075665.1

26. 6-phospho-beta-glucosidase (BGLA1), EC 3.2.1.86
   6-Phospho-beta-D-glucosyl-(1,4)-D-glucose + H2O -> D-Glucose 6-phosphate + D-glucose  (cytosol)
   Genes: (WP_024201377.1 or WP_000110348.1 or Z_RS19880 or WP_000078748.1) or (WP_000078748.1 or Z_RS19880 or WP_024201377.1 or WP_000110348.1)

27. aldose 1-epimerase (glucose), reversible (GALM1r), EC 5.1.3.3
   beta D-glucose <-> D-glucose  (cytosol)
   Genes: (Z_RS04090 or WP_001167557.1) or Z_RS04105

28. Hexokinase (D-Glucose:ATP) (HEX1), EC 2.7.1.1, 2.7.1.2
   ATP + D-glucose -> ADP + D-Glucose 6-phosphate + H+  (cytosol)
   Genes: WP_000170346.1 or Z_RS17195

29. Enolase (ENO), EC 4.2.1.11
   D-Glycerate 2-phosphate <-> H2O + Phosphoenolpyruvate  (cytosol)
   Genes: 155864.8.3559_3.peg

30. Pyruvate Kinase (PYK), EC 2.7.1.40
   ADP + H+ + Phosphoenolpyruvate -> ATP + Pyruvate  (cytosol)
   Genes: 155864.8.2265_36.peg or 155864.8.2461_36.peg

31. L-Lactate Dehydrogenase (LDH_L), EC 1.1.1.27
   L-lactate + NAD+ <-> H+ + NADH + Pyruvate  (cytosol)
   Genes: Z_RS23655 or Z_RS23655

32. phosphoenolpyruvate synthase (PPS), EC 2.7.9.2
   ATP + H2O + Pyruvate -> AMP + 2 H+ + Phosphoenolpyruvate + phosphate  (cytosol)
   Genes: Z_RS12810 or WP_000069324.1

33. fructose-1-phosphate kinase (FRUK), EC 2.7.1.56
   ATP + D-Fructose 1-phosphate -> ADP + D-Fructose 1,6-bisphosphate + H+  (cytosol)
   Genes: ((Z_RS16115 or WP_000091263.1) and unknown gene) or (WP_000270440.1 or Z_RS04095)

34. Glucose-1-phosphatase, irreversible (G1PPi)
   D-Glucose 1-phosphate + H2O -> D-glucose + phosphate  (cytosol)
   Genes: Z_RS06560

35. glucose-1-phosphate adenylyltransferase (GLGC), EC 2.7.7.27
   ATP + D-Glucose 1-phosphate + H+ -> ADP alpha-D-glucoside(2-) + Diphosphate  (cytosol)
   Genes: unknown gene and (Z_RS22535 or WP_000253975.1)

36. ATPD-glucose 6-phosphotransferase (HEXb), EC 2.7.1.1
   ATP + beta D-glucose -> ADP + beta-D-glucose 6-phosphate + H+  (cytosol)
   Genes: WP_000170346.1 or Z_RS17195

37. 3-Phospho-D-erythronate hydro-lyase (PEHL)
   3-Phospho-D-erythronate <-> H2O + Phosphoenol-4-deoxy-3-tetrulosonate  (cytosol)
   Genes: Z_RS16580 or WP_001255621.1

38. Phosphofructokinase (PFK_2), EC 2.7.1.11
   ATP + D-Tagatose 6-phosphate -> ADP + H+ + D-Tagatose 1,6-biphosphate  (cytosol)
   Genes: (unknown gene and (WP_000091263.1 or Z_RS16115)) or Z_RS25615 or WP_001260342.1 or (Z_RS04095 or WP_000270440.1)